AGORA2 Escherichia coli P0305260 11: Glutamate metabolism
Organism: Escherichia coli P0305260 11
10 reactions and 18 genes.

1. glutamate racemase (GLUR), EC 5.1.1.3
   D-Glutamate <-> L-glutamate  (cytosol)
   Genes: 1116085.3.4256.peg

2. 4-aminobutyrate transaminase (ABTAr), EC 2.6.1.19
   4-Aminobutanoate + 2-Oxoglutarate <-> L-glutamate + Succinic semialdehyde  (cytosol)
   Genes: ECP030526011_RS07415 or ECP030526011_RS14270

3. L-Alanine Transaminase (ALATA_L), EC 2.6.1.2
   2-Oxoglutarate + L-alanine <-> L-glutamate + Pyruvate  (cytosol)
   Genes: 1116085.3.2460.peg

4. Glutamine Synthetase (GLNS), EC 6.3.1.2
   ATP + L-glutamate + Ammonium -> ADP + L-glutamine + H+ + phosphate  (cytosol)
   Genes: 1116085.3.4147_18.peg

5. glutaminase (GLUN), EC 1.4.1.13, 1.4.7.1, 3.5.1.2, 3.5.1.38, 4.3.3.6, 6.3.4.2, 6.3.5.2, 6.3.5.4, 6.3.5.5
   L-glutamine + H2O -> L-glutamate + Ammonium  (cytosol)
   Genes: 1116085.3.1625.peg or 1116085.3.580.peg

6. Glutamate Decarboxylase (GLUDC), EC 4.1.1.15
   L-glutamate + H+ -> 4-Aminobutanoate + CO2  (cytosol)
   Genes: ECP030526011_RS18885 or ECP030526011_RS08145 or ECP030526011_RS24075

7. L-Glutamate:NADP+ oxidoreductase (transaminating) (GLUOX), EC 1.4.1.13
   2 L-glutamate + NADP+ <-> 2-Oxoglutarate + L-glutamine + H+ + NADPH  (cytosol)
   Genes: (ECP030526011_RS17360 or ECP030526011_RS14170) and ECP030526011_RS17355

8. glutamate synthase (NADH2) (GLUSx), EC 1.4.1.13
   2-Oxoglutarate + L-glutamine + H+ + NADH -> 2 L-glutamate + NAD+  (cytosol)
   Genes: 1116085.3.2632_2.peg or 1116085.3.2788_2.peg or 1116085.3.3474_1.peg or 1116085.3.3475_2.peg

9. 1-pyrroline-5-carboxylate dehydrogenase (P5CD), EC 1.5.1.12
   1-Pyrroline-5-carboxylate + 2 H2O + NAD+ -> L-glutamate + H+ + NADH  (cytosol)
   Genes: ECP030526011_RS05665

10. 1-pyrroline-5-carboxylate dehydrogenase (PUTA3), EC 1.5.1.12
   L-Glutamate 5-semialdehyde + H2O + NAD+ -> L-glutamate + 2 H+ + NADH  (cytosol)
   Genes: ECP030526011_RS05665

Genes: ECP030526011_RS07415, ECP030526011_RS14270, 1116085.3.2460.peg, 1116085.3.4147_18.peg, ECP030526011_RS18885, ECP030526011_RS08145, ECP030526011_RS24075, 1116085.3.1625.peg, 1116085.3.580.peg, ECP030526011_RS17360, ECP030526011_RS14170, ECP030526011_RS17355, 1116085.3.4256.peg, 1116085.3.2632_2.peg, 1116085.3.2788_2.peg, 1116085.3.3474_1.peg, 1116085.3.3475_2.peg, ECP030526011_RS05665